One subsystem of ecModel (SysBioChalmers/EnzymeConstrained_humanModels), a genome-scale metabolic model of Homo sapiens: 98 reactions and 23 genes.

reaction | equation | compartment | EC | gene rule | PMID
(arm) | chylomicron => pmet_HMR_0001 | extracellular | - | MGLL or ABHD12 or SDC1 or HSPG2 or ABHD6 or LPL or GPIHBP1 | -
(No1) | pmet_HMR_0001 + 0.00024582 prot_Q99685 => chylomicron remnant + 77243 TAG-chylomicron pool | extracellular | - | MGLL | -
(No1) | H2O + TAG-chylomicron pool + 5.7636e-07 prot_P06858 => 1,2-diacylglycerol-chylomicron pool + fatty acid-chylomicron pool | extracellular | - | LPL | -
(arm) | 1,2-diacylglycerol-chylomicron pool + H2O => pmet_HMR_0003 | extracellular | - | PNPLA4 or LIPE or DAGLB or PNPLA2 or PNLIPRP2 | -
(No1) | pmet_HMR_0003 + 3.1095e-08 prot_P41247 => 1-acylglycerol-chylomicron pool + fatty acid-chylomicron pool | extracellular | - | PNPLA4 | -
(No2) | pmet_HMR_0003 + 3.4722e-07 prot_Q05469 => 1-acylglycerol-chylomicron pool + fatty acid-chylomicron pool | extracellular | - | LIPE | -
(No3) | pmet_HMR_0003 + 4.2735e-08 prot_Q8NCG7 => 1-acylglycerol-chylomicron pool + fatty acid-chylomicron pool | extracellular | - | DAGLB | -
(No4) | pmet_HMR_0003 + 3.1095e-08 prot_Q96AD5 => 1-acylglycerol-chylomicron pool + fatty acid-chylomicron pool | extracellular | - | PNPLA2 | -
(No5) | pmet_HMR_0003 + 3.1095e-08 prot_P54317 => 1-acylglycerol-chylomicron pool + fatty acid-chylomicron pool | extracellular | - | PNLIPRP2 | -
(No2) | pmet_HMR_0001 + 0.00024582 prot_Q8N2K0 => chylomicron remnant + 77243 TAG-chylomicron pool | extracellular | - | ABHD12 | -
(No3) | pmet_HMR_0001 + 0.00024582 prot_P18827 => chylomicron remnant + 77243 TAG-chylomicron pool | extracellular | - | SDC1 | -
(No4) | pmet_HMR_0001 + 0.00024582 prot_P98160 => chylomicron remnant + 77243 TAG-chylomicron pool | extracellular | - | HSPG2 | -
(No5) | pmet_HMR_0001 + 0.00024582 prot_Q9BV23 => chylomicron remnant + 77243 TAG-chylomicron pool | extracellular | - | ABHD6 | -
(No6) | pmet_HMR_0001 + 5.7636e-07 prot_P06858 => chylomicron remnant + 77243 TAG-chylomicron pool | extracellular | - | LPL | -
(No7) | pmet_HMR_0001 + 0.00024582 prot_Q8IV16 => chylomicron remnant + 77243 TAG-chylomicron pool | extracellular | - | GPIHBP1 | -
(arm) | 1-acylglycerol-chylomicron pool + H2O => pmet_HMR_0005 | cytosol | - | MGLL or ABHD12 or ABHD6 | -
(No1) | 0.00024582 prot_Q99685 [extracellular] + pmet_HMR_0005 [cytosol] => fatty acid-LD-TG1 pool [cytosol] + glycerol [cytosol] | several | - | MGLL | -
(No2) | 0.00024582 prot_Q8N2K0 [extracellular] + pmet_HMR_0005 [cytosol] => fatty acid-LD-TG1 pool [cytosol] + glycerol [cytosol] | several | - | ABHD12 | -
(No3) | 0.00024582 prot_Q9BV23 [extracellular] + pmet_HMR_0005 [cytosol] => fatty acid-LD-TG1 pool [cytosol] + glycerol [cytosol] | several | - | ABHD6 | -
(No1) | FAD [mitochondria] + sn-glycerol-3-phosphate [mitochondria] + 8.3417e-06 prot_P43304 [extracellular] => DHAP [mitochondria] + FADH2 [mitochondria] | several | - | GPD2 | -
(arm) | 1,2-diacylglycerol-LD-PI pool + H2O => pmet_HMR_0668 | cytosol | - | PNPLA4 or LIPE or DAGLB or PNPLA2 or PNLIPRP2 | -
(No1) | 3.1095e-08 prot_P41247 [extracellular] + pmet_HMR_0668 [cytosol] => 1-acylglycerol-LD-PI pool [cytosol] + fatty acid-LD-PI pool [cytosol] | several | - | PNPLA4 | -
(arm) | 1-acylglycerol-LD-PI pool + H2O => pmet_HMR_0683 | cytosol | - | MGLL or ABHD12 or ABHD6 | -
(No1) | 0.00024582 prot_Q99685 [extracellular] + pmet_HMR_0683 [cytosol] => fatty acid-LD-PI pool [cytosol] + glycerol [cytosol] | several | - | MGLL | -
(No2) | 0.00024582 prot_Q8N2K0 [extracellular] + pmet_HMR_0683 [cytosol] => fatty acid-LD-PI pool [cytosol] + glycerol [cytosol] | several | - | ABHD12 | -
(No3) | 0.00024582 prot_Q9BV23 [extracellular] + pmet_HMR_0683 [cytosol] => fatty acid-LD-PI pool [cytosol] + glycerol [cytosol] | several | - | ABHD6 | -
(No2) | 3.4722e-07 prot_Q05469 [extracellular] + pmet_HMR_0668 [cytosol] => 1-acylglycerol-LD-PI pool [cytosol] + fatty acid-LD-PI pool [cytosol] | several | - | LIPE | -
(No3) | 4.2735e-08 prot_Q8NCG7 [extracellular] + pmet_HMR_0668 [cytosol] => 1-acylglycerol-LD-PI pool [cytosol] + fatty acid-LD-PI pool [cytosol] | several | - | DAGLB | -
(No4) | 3.1095e-08 prot_Q96AD5 [extracellular] + pmet_HMR_0668 [cytosol] => 1-acylglycerol-LD-PI pool [cytosol] + fatty acid-LD-PI pool [cytosol] | several | - | PNPLA2 | -
(No5) | 3.1095e-08 prot_P54317 [extracellular] + pmet_HMR_0668 [cytosol] => 1-acylglycerol-LD-PI pool [cytosol] + fatty acid-LD-PI pool [cytosol] | several | - | PNLIPRP2 | -
(arm) | 1,2-diacylglycerol-LD-PC pool + H2O => pmet_HMR_0669 | cytosol | - | PNPLA4 or LIPE or DAGLB or PNPLA2 or PNLIPRP2 | -
(No1) | 3.1095e-08 prot_P41247 [extracellular] + pmet_HMR_0669 [cytosol] => 1-acylglycerol-LD-PC pool [cytosol] + fatty acid-LD-PC pool [cytosol] | several | - | PNPLA4 | -
(arm) | 1-acylglycerol-LD-PC pool + H2O => pmet_HMR_0680 | cytosol | - | MGLL or ABHD12 or ABHD6 | -
(No1) | 0.00024582 prot_Q99685 [extracellular] + pmet_HMR_0680 [cytosol] => fatty acid-LD-PC pool [cytosol] + glycerol [cytosol] | several | - | MGLL | -
(No2) | 0.00024582 prot_Q8N2K0 [extracellular] + pmet_HMR_0680 [cytosol] => fatty acid-LD-PC pool [cytosol] + glycerol [cytosol] | several | - | ABHD12 | -
(No3) | 0.00024582 prot_Q9BV23 [extracellular] + pmet_HMR_0680 [cytosol] => fatty acid-LD-PC pool [cytosol] + glycerol [cytosol] | several | - | ABHD6 | -
(No2) | 3.4722e-07 prot_Q05469 [extracellular] + pmet_HMR_0669 [cytosol] => 1-acylglycerol-LD-PC pool [cytosol] + fatty acid-LD-PC pool [cytosol] | several | - | LIPE | -
(No3) | 4.2735e-08 prot_Q8NCG7 [extracellular] + pmet_HMR_0669 [cytosol] => 1-acylglycerol-LD-PC pool [cytosol] + fatty acid-LD-PC pool [cytosol] | several | - | DAGLB | -
(No4) | 3.1095e-08 prot_Q96AD5 [extracellular] + pmet_HMR_0669 [cytosol] => 1-acylglycerol-LD-PC pool [cytosol] + fatty acid-LD-PC pool [cytosol] | several | - | PNPLA2 | -
(No5) | 3.1095e-08 prot_P54317 [extracellular] + pmet_HMR_0669 [cytosol] => 1-acylglycerol-LD-PC pool [cytosol] + fatty acid-LD-PC pool [cytosol] | several | - | PNLIPRP2 | -
(arm) | 1,2-diacylglycerol-LD-PE pool + H2O => pmet_HMR_0670 | cytosol | - | PNPLA4 or LIPE or DAGLB or PNPLA2 or PNLIPRP2 | -
(No1) | 3.1095e-08 prot_P41247 [extracellular] + pmet_HMR_0670 [cytosol] => 1-acylglycerol-LD-PE pool [cytosol] + fatty acid-LD-PE pool [cytosol] | several | - | PNPLA4 | -
(arm) | 1-acylglycerol-LD-PE pool + H2O => pmet_HMR_0681 | cytosol | - | MGLL or ABHD12 or ABHD6 | -
(No1) | 0.00024582 prot_Q99685 [extracellular] + pmet_HMR_0681 [cytosol] => fatty acid-LD-PE pool [cytosol] + glycerol [cytosol] | several | - | MGLL | -
(No2) | 0.00024582 prot_Q8N2K0 [extracellular] + pmet_HMR_0681 [cytosol] => fatty acid-LD-PE pool [cytosol] + glycerol [cytosol] | several | - | ABHD12 | -
(No3) | 0.00024582 prot_Q9BV23 [extracellular] + pmet_HMR_0681 [cytosol] => fatty acid-LD-PE pool [cytosol] + glycerol [cytosol] | several | - | ABHD6 | -
(No2) | 3.4722e-07 prot_Q05469 [extracellular] + pmet_HMR_0670 [cytosol] => 1-acylglycerol-LD-PE pool [cytosol] + fatty acid-LD-PE pool [cytosol] | several | - | LIPE | -
(No3) | 4.2735e-08 prot_Q8NCG7 [extracellular] + pmet_HMR_0670 [cytosol] => 1-acylglycerol-LD-PE pool [cytosol] + fatty acid-LD-PE pool [cytosol] | several | - | DAGLB | -
(No4) | 3.1095e-08 prot_Q96AD5 [extracellular] + pmet_HMR_0670 [cytosol] => 1-acylglycerol-LD-PE pool [cytosol] + fatty acid-LD-PE pool [cytosol] | several | - | PNPLA2 | -
(No5) | 3.1095e-08 prot_P54317 [extracellular] + pmet_HMR_0670 [cytosol] => 1-acylglycerol-LD-PE pool [cytosol] + fatty acid-LD-PE pool [cytosol] | several | - | PNLIPRP2 | -
(arm) | 1,2-diacylglycerol-LD-PS pool + H2O => pmet_HMR_0671 | cytosol | - | PNPLA4 or LIPE or DAGLB or PNPLA2 or PNLIPRP2 | -
(No1) | 3.1095e-08 prot_P41247 [extracellular] + pmet_HMR_0671 [cytosol] => 1-acylglycerol-LD-PS pool [cytosol] + fatty acid-LD-PS pool [cytosol] | several | - | PNPLA4 | -
(arm) | 1-acylglycerol-LD-PS pool + H2O => pmet_HMR_0682 | cytosol | - | MGLL or ABHD12 or ABHD6 | -
(No1) | 0.00024582 prot_Q99685 [extracellular] + pmet_HMR_0682 [cytosol] => fatty acid-LD-PS pool [cytosol] + glycerol [cytosol] | several | - | MGLL | -
(No2) | 0.00024582 prot_Q8N2K0 [extracellular] + pmet_HMR_0682 [cytosol] => fatty acid-LD-PS pool [cytosol] + glycerol [cytosol] | several | - | ABHD12 | -
(No3) | 0.00024582 prot_Q9BV23 [extracellular] + pmet_HMR_0682 [cytosol] => fatty acid-LD-PS pool [cytosol] + glycerol [cytosol] | several | - | ABHD6 | -
(No2) | 3.4722e-07 prot_Q05469 [extracellular] + pmet_HMR_0671 [cytosol] => 1-acylglycerol-LD-PS pool [cytosol] + fatty acid-LD-PS pool [cytosol] | several | - | LIPE | -
(No3) | 4.2735e-08 prot_Q8NCG7 [extracellular] + pmet_HMR_0671 [cytosol] => 1-acylglycerol-LD-PS pool [cytosol] + fatty acid-LD-PS pool [cytosol] | several | - | DAGLB | -
(No4) | 3.1095e-08 prot_Q96AD5 [extracellular] + pmet_HMR_0671 [cytosol] => 1-acylglycerol-LD-PS pool [cytosol] + fatty acid-LD-PS pool [cytosol] | several | - | PNPLA2 | -
(No5) | 3.1095e-08 prot_P54317 [extracellular] + pmet_HMR_0671 [cytosol] => 1-acylglycerol-LD-PS pool [cytosol] + fatty acid-LD-PS pool [cytosol] | several | - | PNLIPRP2 | -
(arm) | 1,2-diacylglycerol-LD-SM pool + H2O => pmet_HMR_0672 | cytosol | - | PNPLA4 or LIPE or DAGLB or PNPLA2 or PNLIPRP2 | -
(No1) | 3.1095e-08 prot_P41247 [extracellular] + pmet_HMR_0672 [cytosol] => 1-acylglycerol-LD-SM pool [cytosol] + fatty acid-LD-SM pool [cytosol] | several | - | PNPLA4 | -
(arm) | 1-acylglycerol-LD-SM pool + H2O => pmet_HMR_0684 | cytosol | - | MGLL or ABHD12 or ABHD6 | -
(No1) | 0.00024582 prot_Q99685 [extracellular] + pmet_HMR_0684 [cytosol] => fatty acid-LD-SM pool [cytosol] + glycerol [cytosol] | several | - | MGLL | -
(No2) | 0.00024582 prot_Q8N2K0 [extracellular] + pmet_HMR_0684 [cytosol] => fatty acid-LD-SM pool [cytosol] + glycerol [cytosol] | several | - | ABHD12 | -
(No3) | 0.00024582 prot_Q9BV23 [extracellular] + pmet_HMR_0684 [cytosol] => fatty acid-LD-SM pool [cytosol] + glycerol [cytosol] | several | - | ABHD6 | -
(No2) | 3.4722e-07 prot_Q05469 [extracellular] + pmet_HMR_0672 [cytosol] => 1-acylglycerol-LD-SM pool [cytosol] + fatty acid-LD-SM pool [cytosol] | several | - | LIPE | -
(No3) | 4.2735e-08 prot_Q8NCG7 [extracellular] + pmet_HMR_0672 [cytosol] => 1-acylglycerol-LD-SM pool [cytosol] + fatty acid-LD-SM pool [cytosol] | several | - | DAGLB | -
(No4) | 3.1095e-08 prot_Q96AD5 [extracellular] + pmet_HMR_0672 [cytosol] => 1-acylglycerol-LD-SM pool [cytosol] + fatty acid-LD-SM pool [cytosol] | several | - | PNPLA2 | -
(No5) | 3.1095e-08 prot_P54317 [extracellular] + pmet_HMR_0672 [cytosol] => 1-acylglycerol-LD-SM pool [cytosol] + fatty acid-LD-SM pool [cytosol] | several | - | PNLIPRP2 | -
(No1) | acyl-CoA-LD-TG2 pool [cytosol] + DHAP [cytosol] + 0.08813 prot_O15228 [extracellular] => acylglycerone-phosphate [cytosol] + CoA [cytosol] | several | - | GNPAT | -
(arm) | 1,2-diacylglycerol-LD-TAG pool + ATP => pmet_HMR_0604 | cytosol | - | DGKG or DGKA or DGKD or DGKH or DGKZ or DGKE or DGKK | -
(No1) | pmet_HMR_0604 [cytosol] + 1.2077e-05 prot_P49619 [extracellular] => ADP [cytosol] + H+ [cytosol] + phosphatidate-LD-TAG pool [cytosol] | several | - | DGKG | -
(No2) | pmet_HMR_0604 [cytosol] + 1.2077e-05 prot_P23743 [extracellular] => ADP [cytosol] + H+ [cytosol] + phosphatidate-LD-TAG pool [cytosol] | several | - | DGKA | -
(No3) | pmet_HMR_0604 [cytosol] + 1.2077e-05 prot_Q16760 [extracellular] => ADP [cytosol] + H+ [cytosol] + phosphatidate-LD-TAG pool [cytosol] | several | - | DGKD | -
(No4) | pmet_HMR_0604 [cytosol] + 1.2077e-05 prot_Q86XP1 [extracellular] => ADP [cytosol] + H+ [cytosol] + phosphatidate-LD-TAG pool [cytosol] | several | - | DGKH | -
(No5) | pmet_HMR_0604 [cytosol] + 1.2077e-05 prot_Q13574 [extracellular] => ADP [cytosol] + H+ [cytosol] + phosphatidate-LD-TAG pool [cytosol] | several | - | DGKZ | -
(No6) | pmet_HMR_0604 [cytosol] + 1.2077e-05 prot_P52429 [extracellular] => ADP [cytosol] + H+ [cytosol] + phosphatidate-LD-TAG pool [cytosol] | several | - | DGKE | -
(No7) | pmet_HMR_0604 [cytosol] + 1.2077e-05 prot_Q5KSL6 [extracellular] => ADP [cytosol] + H+ [cytosol] + phosphatidate-LD-TAG pool [cytosol] | several | - | DGKK | -
(arm) | 1,2-diacylglycerol-LD-TAG pool + acyl-CoA-LD-TG3 pool => pmet_HMR_0605 | cytosol | - | DGAT2 or DGAT1 | -
(No1) | pmet_HMR_0605 [cytosol] + 0.031746 prot_Q96PD7 [extracellular] => CoA [cytosol] + TAG-LD pool [cytosol] | several | - | DGAT2 | -
(arm) | H2O + TAG-LD pool => pmet_HMR_0665 | cytosol | - | PNPLA4 or LIPE or DAGLB or PNPLA2 or PNLIPRP2 | -
(No1) | 3.1095e-08 prot_P41247 [extracellular] + pmet_HMR_0665 [cytosol] => 1,2-diacylglycerol-LD-TAG pool [cytosol] + fatty acid-LD-TG3 pool [cytosol] | several | - | PNPLA4 | -
(arm) | 1,2-diacylglycerol-LD-TAG pool + H2O => pmet_HMR_0667 | cytosol | - | PNPLA4 or LIPE or DAGLB or PNPLA2 or PNLIPRP2 | -
(No1) | 3.1095e-08 prot_P41247 [extracellular] + pmet_HMR_0667 [cytosol] => 1-acylglycerol-LD-TG1 pool [cytosol] + fatty acid-LD-TG2 pool [cytosol] | several | - | PNPLA4 | -
(arm) | 1-acylglycerol-LD-TG1 pool + H2O => pmet_HMR_0679 | cytosol | - | MGLL or ABHD12 or ABHD6 | -
(No1) | 0.00024582 prot_Q99685 [extracellular] + pmet_HMR_0679 [cytosol] => fatty acid-LD-TG1 pool [cytosol] + glycerol [cytosol] | several | - | MGLL | -
(No2) | 0.00024582 prot_Q8N2K0 [extracellular] + pmet_HMR_0679 [cytosol] => fatty acid-LD-TG1 pool [cytosol] + glycerol [cytosol] | several | - | ABHD12 | -
(No3) | 0.00024582 prot_Q9BV23 [extracellular] + pmet_HMR_0679 [cytosol] => fatty acid-LD-TG1 pool [cytosol] + glycerol [cytosol] | several | - | ABHD6 | -
(No2) | 3.4722e-07 prot_Q05469 [extracellular] + pmet_HMR_0667 [cytosol] => 1-acylglycerol-LD-TG1 pool [cytosol] + fatty acid-LD-TG2 pool [cytosol] | several | - | LIPE | -
(No3) | 4.2735e-08 prot_Q8NCG7 [extracellular] + pmet_HMR_0667 [cytosol] => 1-acylglycerol-LD-TG1 pool [cytosol] + fatty acid-LD-TG2 pool [cytosol] | several | - | DAGLB | -
(No4) | 3.1095e-08 prot_Q96AD5 [extracellular] + pmet_HMR_0667 [cytosol] => 1-acylglycerol-LD-TG1 pool [cytosol] + fatty acid-LD-TG2 pool [cytosol] | several | - | PNPLA2 | -
(No5) | 3.1095e-08 prot_P54317 [extracellular] + pmet_HMR_0667 [cytosol] => 1-acylglycerol-LD-TG1 pool [cytosol] + fatty acid-LD-TG2 pool [cytosol] | several | - | PNLIPRP2 | -
(No2) | 3.4722e-07 prot_Q05469 [extracellular] + pmet_HMR_0665 [cytosol] => 1,2-diacylglycerol-LD-TAG pool [cytosol] + fatty acid-LD-TG3 pool [cytosol] | several | - | LIPE | -
(No3) | 4.2735e-08 prot_Q8NCG7 [extracellular] + pmet_HMR_0665 [cytosol] => 1,2-diacylglycerol-LD-TAG pool [cytosol] + fatty acid-LD-TG3 pool [cytosol] | several | - | DAGLB | -
(No4) | 3.1095e-08 prot_Q96AD5 [extracellular] + pmet_HMR_0665 [cytosol] => 1,2-diacylglycerol-LD-TAG pool [cytosol] + fatty acid-LD-TG3 pool [cytosol] | several | - | PNPLA2 | -
(No5) | 3.1095e-08 prot_P54317 [extracellular] + pmet_HMR_0665 [cytosol] => 1,2-diacylglycerol-LD-TAG pool [cytosol] + fatty acid-LD-TG3 pool [cytosol] | several | - | PNLIPRP2 | -
(No2) | pmet_HMR_0605 [cytosol] + 0.031746 prot_O75907 [extracellular] => CoA [cytosol] + TAG-LD pool [cytosol] | several | - | DGAT1 | -

Genes: MGLL, ABHD12, SDC1, HSPG2, ABHD6, LPL, GPIHBP1, PNPLA4, LIPE, DAGLB, PNPLA2, PNLIPRP2, GPD2, DGKG, DGKA, DGKD, DGKH, DGKZ, DGKE, DGKK, DGAT2, DGAT1, GNPAT

Subsystem: Acylglycerides metabolism